Nucleotides in an organism or community that the file does not name
Subsystem of SRR9275361.asm1 (Gibbons-Lab/2021_microbiome_course_data), a genome-scale metabolic model of an organism or community that the file does not name. It holds 3 reactions and 1 gene.
The model file names no subsystems; reactions are grouped by the subsystem or pathway that their identifiers have in BiGG, VMH, KEGG or MetaCyc, so a group may be only a fragment of its pathway.

1. Adenylate kinase (d form) (ADKd)
   DAMP + DATP ⇌ 2 DADP  (cytosol)
   Genes: k141_0_34

2. Adenylate kinase (CPK1)
   CMP + CTP ⇌ 2 CDP  (cytosol)
   Genes: k141_0_34

3. Adenylate kinase (CYTK2_1)
   CTP + DCMP ⇌ CDP + DCDP  (cytosol)
   Genes: k141_0_34